# Metabolic pathways - Mycobacterium tuberculosis H37Rv (part 8 of 8)
KEGG pathway mtu01100
Organism: Mycobacterium tuberculosis H37Rv (Prokaryotes > Bacteria > Actinomycetota > Mycobacterium)
The steps and any description are KEGG's general ones. This genome's genes are matched to them by orthology.

Further reactions:
  sn-Glycerol 3-phosphate <=> Glycerol. sn-Glycerol 3-phosphate + H2O <=> Glycerol + Orthophosphate (R00841, EC 3.1.3.21). Catalysed by glycerol-1-phosphatase: Rv1692.
  sn-Glycerol 3-phosphate <=> Glycerone phosphate. sn-Glycerol 3-phosphate + NAD+ <=> Glycerone phosphate + NADH + H+ (R00842, EC 1.1.1.94). Catalysed by glycerol-3-phosphate dehydrogenase (NAD(P)+): gpdA1 (Rv0564c), gpdA2 (Rv2982c).
  sn-Glycerol 3-phosphate <=> Glycerone phosphate. sn-Glycerol 3-phosphate + NADP+ <=> Glycerone phosphate + NADPH + H+ (R00844, EC 1.1.1.94). Catalysed by glycerol-3-phosphate dehydrogenase (NAD(P)+): gpdA1, gpdA2.
  sn-Glycerol 3-phosphate <=> Glycerol. ATP + Glycerol <=> ADP + sn-Glycerol 3-phosphate (R00847, EC 2.7.1.30). Catalysed by glycerol kinase: glpK (Rv3696c).
  sn-Glycerol 3-phosphate <=> Glycerone phosphate. sn-Glycerol 3-phosphate + FAD <=> Glycerone phosphate + FADH2 (R00848, EC 1.1.5.3). Catalysed by glycerol-3-phosphate dehydrogenase: glpD1 (Rv2249c), glpD2 (Rv3302c).
  Acylglycerone phosphate <=> O-Alkylglycerone phosphate. Acylglycerone phosphate + Long-chain alcohol <=> O-Alkylglycerone phosphate + Long-chain acid anion (R04311, EC 2.5.1.26). Catalysed by alkyldihydroxyacetonephosphate synthase: Rv2251, agpS (Rv3107c).
  1,2-Diacyl-sn-glycerol <=> Phosphatidate. ATP + 1,2-Diacyl-sn-glycerol <=> ADP + Phosphatidate (R02240, EC 2.7.1.107). Catalysed by diacylglycerol kinase (ATP): Rv2252.
  N-Acetyl-D-glucosamine 6-phosphate <=> D-Glucosamine 6-phosphate. N-Acetyl-D-glucosamine 6-phosphate + H2O <=> D-Glucosamine 6-phosphate + Acetate (R02059, EC 3.5.1.25). Catalysed by N-acetylglucosamine-6-phosphate deacetylase: nagA (Rv3332).
  cis-4-Hydroxy-D-proline <=> 1-Pyrroline-4-hydroxy-2-carboxylate. cis-4-Hydroxy-D-proline + Oxygen <=> 1-Pyrroline-4-hydroxy-2-carboxylate + Hydrogen peroxide (R04221, EC 1.4.3.3). Catalysed by D-amino-acid oxidase: aao.
  CDP-diacylglycerol <=> Phosphatidylglycerophosphate. CDP-diacylglycerol + sn-Glycerol 3-phosphate <=> CMP + Phosphatidylglycerophosphate (R01801, EC 2.7.8.5). Catalysed by CDP-diacylglycerol---glycerol-3-phosphate 3-phosphatidyltransferase: pgsA3 (Rv2746c).
  CDP-diacylglycerol + Phosphatidylglycerol <=> Cardiolipin. Phosphatidylglycerol + CDP-diacylglycerol <=> Cardiolipin + CMP (R02030, EC 2.7.8.41). Catalysed by cardiolipin synthase (CMP-forming): pgsA2 (Rv1822).
  D-Glucose 6-phosphate <=> D-Glucose. ATP + D-Glucose <=> ADP + D-Glucose 6-phosphate (R00299, EC 2.7.1.2). Catalysed by glucokinase: Rv0650.
  D-Glucose 6-phosphate <=> D-Fructose 6-phosphate (R00771, EC 5.3.1.9). Catalysed by glucose-6-phosphate isomerase: pgi.
  D-Glucose 6-phosphate <=> 1D-myo-Inositol 3-phosphate (R07324, EC 5.5.1.4). Catalysed by myo-inositol-1-phosphate synthase: ino1 (Rv0046c).
  D-Ornithine <=> 5-Amino-2-oxopentanoic acid. D-Ornithine + H2O + Oxygen <=> 5-Amino-2-oxopentanoic acid + Ammonia + Hydrogen peroxide (R02457, EC 1.4.3.3). Catalysed by D-amino-acid oxidase: aao.
  Glutathione <=> Cys-Gly. Glutathione + H2O <=> Cys-Gly + L-Glutamate (R00494, EC 3.4.19.13). Catalysed by gamma-glutamyltranspeptidase / glutathione hydrolase: ggtA (Rv0773c), ggtB (Rv2394).
  Cys-Gly <=> Glycine + L-Cysteine. Cys-Gly + H2O <=> L-Cysteine + Glycine (R00899, EC 3.4.11.1, 3.4.11.2). Catalysed by leucyl aminopeptidase: pepB (Rv2213); aminopeptidase N: pepN (Rv2467).
  Glutathione <=> (5-L-Glutamyl)-L-amino acid. Glutathione + L-Amino acid <=> Cys-Gly + (5-L-Glutamyl)-L-amino acid (R01262, EC 2.3.2.2). Catalysed by gamma-glutamyltranspeptidase / glutathione hydrolase: ggtA, ggtB.
  R-S-Glutathione <=> R-S-Cysteinylglycine. R-S-Glutathione + H2O <=> R-S-Cysteinylglycine + L-Glutamate (R03916, EC 2.3.2.2). Catalysed by gamma-glutamyltranspeptidase / glutathione hydrolase: ggtA, ggtB.
  R-S-Cysteinylglycine <=> S-Substituted L-cysteine. R-S-Cysteinylglycine + H2O <=> S-Substituted L-cysteine + Glycine (R04951, EC 3.4.11.1, 3.4.11.2). Catalysed by leucyl aminopeptidase: pepB; aminopeptidase N: pepN.
  L-Fuculose 1-phosphate <=> Glycerone phosphate. L-Fuculose 1-phosphate <=> Glycerone phosphate + (S)-Lactaldehyde (R02262, EC 4.1.2.17). Catalysed by L-fuculose-phosphate aldolase: fucA.
  Nitroalkane <=> Nitrite. Ethylnitronate + Oxygen + Reduced FMN <=> Acetaldehyde + Nitrite + FMN + H2O (R00025, EC 1.13.12.16). Catalysed by nitronate monooxygenase: Rv0021c, Rv2781c.
  Peptide <=> L-Proline. Peptide + H2O <=> L-Proline + Peptide (R00135, EC 3.4.11.5). Catalysed by proline iminopeptidase: pip (Rv0840c).
  L-Asparagine <=> L-Aspartate. L-Asparagine + H2O <=> L-Aspartate + Ammonia (R00485, EC 3.5.1.1). Catalysed by L-asparaginase: ansA (Rv1538c).
  L-Asparagine <=> L-Aspartate. ATP + L-Aspartate + L-Glutamine + H2O <=> AMP + Diphosphate + L-Asparagine + L-Glutamate (R00578, EC 6.3.5.4). Catalysed by asparagine synthase (glutamine-hydrolysing): asnB (Rv2201).
  ITP <=> IMP. ITP + H2O <=> IMP + Diphosphate (R00720, EC 3.6.1.66). Catalysed by XTP/dITP diphosphohydrolase: Rv1341; nucleoside triphosphate diphosphatase: Rv1021.
  ITP <=> IDP. ATP + IDP <=> ADP + ITP (R00722, EC 2.7.4.6). Catalysed by nucleoside-diphosphate kinase: ndkA.
  Ethanol <=> Acetaldehyde. Ethanol + NADP+ <=> Acetaldehyde + NADPH + H+ (R00746, EC 1.1.1.2). Catalysed by alcohol dehydrogenase (NADP+): adhC (Rv3045).
  Ethanol <=> Acetaldehyde. Ethanol + NAD+ <=> Acetaldehyde + NADH + H+ (R00754, EC 1.1.1.1). Catalysed by alcohol dehydrogenase: adhE1, adh; S-(hydroxymethyl)glutathione dehydrogenase / alcohol dehydrogenase: adhB; alcohol dehydrogenase, propanol-preferring: adhA.
  D-Ribose <=> D-Ribose 5-phosphate. ATP + D-Ribose <=> ADP + D-Ribose 5-phosphate (R01051, EC 2.7.1.15). Catalysed by ribokinase: rbsK (Rv2436).
  Butanal <=> Butanoyl-CoA. Butanal + CoA + NAD+ <=> Butanoyl-CoA + NADH + H+ (R01172, EC 1.2.1.10). Catalysed by acetaldehyde dehydrogenase: hsaG.
  O-Acetyl-L-homoserine <=> L-Homocysteine. O-Acetyl-L-homoserine + Hydrogen sulfide <=> L-Homocysteine + Acetate (R01287, EC 2.5.1.49). Catalysed by O-acetylhomoserine (thiol)-lyase: metC.
  Cob(I)alamin <=> Cobamide coenzyme. ATP + Cob(I)alamin <=> Triphosphate + Cobamide coenzyme (R01492, EC 2.5.1.17). Catalysed by cob(I)alamin adenosyltransferase: Rv1314c; cob(I)alamin adenosyltransferase: cobO.
  Pyridoxal <=> Pyridoxamine. Pyridoxamine + H2O + Oxygen <=> Pyridoxal + Ammonia + Hydrogen peroxide (R01710, EC 1.4.3.5). Catalysed by pyridoxamine 5'-phosphate oxidase: pdxH.
  Pyridoxal <=> Pyridoxine. Pyridoxine + Oxygen <=> Pyridoxal + Hydrogen peroxide (R01711, EC 1.4.3.5). Catalysed by pyridoxamine 5'-phosphate oxidase: pdxH.
  (R)-S-Lactoylglutathione <=> (R)-Lactate. (R)-S-Lactoylglutathione + H2O <=> Glutathione + (R)-Lactate (R01736, EC 3.1.2.6). Catalysed by hydroxyacylglutathione hydrolase: Rv2581c.
  O-Acetyl-L-homoserine <=> L-Homoserine. Acetyl-CoA + L-Homoserine <=> CoA + O-Acetyl-L-homoserine (R01776, EC 2.3.1.31). Catalysed by homoserine O-acetyltransferase/O-succinyltransferase: metA.
  O-Acetyl-L-homoserine <=> L-Homocysteine. O-Acetyl-L-homoserine + Thiosulfate + Thioredoxin + H+ <=> L-Homocysteine + Sulfite + Thioredoxin disulfide + Acetate (R02026). Catalysed by cystathionine gamma-synthase: metB; O-acetylhomoserine (thiol)-lyase: metC.
  Imidazole-4-acetaldehyde <=> Imidazole-4-acetate. Imidazole-4-acetaldehyde + NAD+ + H2O <=> Imidazole-4-acetate + NADH + H+ (R04065, EC 1.2.1.3). Catalysed by aldehyde dehydrogenase (NAD+): Rv0147, Rv0223c, aldA.
  N-Methylhistamine <=> Methylimidazole acetaldehyde. N-Methylhistamine + H2O + Oxygen <=> Methylimidazole acetaldehyde + Ammonia + Hydrogen peroxide (R04674, EC 1.4.3.4). Catalysed by monoamine oxidase: aofH.
  Nicotinamide-beta-riboside <=> Nicotinamide. Nicotinamide-beta-riboside + Orthophosphate <=> Nicotinamide + alpha-D-Ribose 1-phosphate (R02294, EC 2.4.2.1). Catalysed by purine-nucleoside phosphorylase: deoD.
  Nicotinamide D-ribonucleotide <=> NAD+. NAD+ + H2O <=> AMP + Nicotinamide D-ribonucleotide (R00103, EC 3.6.1.22, 3.6.1.9). Catalysed by NAD+ diphosphatase: nudC; nucleoside triphosphate diphosphatase: Rv1021.
  Nicotinamide D-ribonucleotide <=> NAD+. ATP + Nicotinamide D-ribonucleotide <=> Diphosphate + NAD+ (R00137, EC 2.7.7.1, 2.7.7.18). Catalysed by nicotinate-nucleotide adenylyltransferase: nadD; HTH-type transcriptional regulator, transcriptional repressor of NAD biosynthesis genes: nadR.
  Nicotinamide-beta-riboside <=> Nicotinamide D-ribonucleotide. ATP + Nicotinamide-beta-riboside <=> ADP + Nicotinamide D-ribonucleotide (R02324, EC 2.7.1.22). Catalysed by HTH-type transcriptional regulator, transcriptional repressor of NAD biosynthesis genes: nadR.
  Deoxycytidine <=> Deoxyuridine. Deoxycytidine + H2O <=> Deoxyuridine + Ammonia (R02485, EC 3.5.4.5). Catalysed by cytidine deaminase: cdd.
  Deoxyuridine <=> Uracil. Deoxyuridine + Orthophosphate <=> Uracil + 2-Deoxy-D-ribose 1-phosphate (R02484, EC 2.4.2.4, 2.4.2.1). Catalysed by thymidine phosphorylase: deoA; purine-nucleoside phosphorylase: deoD.
  beta-D-Fructose 6-phosphate <=> alpha-D-Glucose 6-phosphate. alpha-D-Glucose 6-phosphate <=> beta-D-Fructose 6-phosphate (R02740, EC 5.3.1.9). Catalysed by glucose-6-phosphate isomerase: pgi.
  2-Deoxy-D-ribose 5-phosphate <=> D-Glyceraldehyde 3-phosphate. 2-Deoxy-D-ribose 5-phosphate <=> D-Glyceraldehyde 3-phosphate + Acetaldehyde (R01066, EC 4.1.2.4). Catalysed by deoxyribose-phosphate aldolase: deoC (Rv0478).
  2-Deoxy-D-ribose 5-phosphate <=> Deoxyribose. 2-Deoxy-D-ribose 5-phosphate + ADP <=> Deoxyribose + ATP (R02750, EC 2.7.1.15). Catalysed by ribokinase: rbsK.
  3-Oxoacyl-[acyl-carrier protein] <=> (3R)-3-Hydroxyacyl-[acyl-carrier protein]. (3R)-3-Hydroxyacyl-[acyl-carrier protein] + NADP+ <=> 3-Oxoacyl-[acyl-carrier protein] + NADPH + H+ (R02767, EC 1.1.1.100). Catalysed by 3-oxoacyl-[acyl-carrier protein] reductase: fabG4, fabG2, Rv3559c.
  UDP-N-acetylmuramoyl-L-alanine <=> UDP-N-acetylmuramoyl-L-alanyl-D-glutamate. ATP + UDP-N-acetylmuramoyl-L-alanine + D-Glutamate <=> ADP + Orthophosphate + UDP-N-acetylmuramoyl-L-alanyl-D-glutamate (R02783, EC 6.3.2.9). Catalysed by UDP-N-acetylmuramoylalanine--D-glutamate ligase: murD (Rv2155c).
  UDP-N-acetylmuramoyl-L-alanyl-gamma-D-glutamyl-L-lysine <=> UDPMurNAc(oyl-L-Ala-D-gamma-Glu-L-Lys-D-Ala-D-Ala). ATP + UDP-N-acetylmuramoyl-L-alanyl-gamma-D-glutamyl-L-lysine + D-Alanyl-D-alanine <=> ADP + Orthophosphate + UDPMurNAc(oyl-L-Ala-D-gamma-Glu-L-Lys-D-Ala-D-Ala) (R04573, EC 6.3.2.10). Catalysed by UDP-N-acetylmuramoyl-tripeptide--D-alanyl-D-alanine ligase: murF.
  UDPMurNAc(oyl-L-Ala-D-gamma-Glu-L-Lys-D-Ala-D-Ala) <=> MurAc(oyl-L-Ala-D-gamma-Glu-L-Lys-D-Ala-D-Ala)-diphospho-undecaprenol. UDPMurNAc(oyl-L-Ala-D-gamma-Glu-L-Lys-D-Ala-D-Ala) + di-trans,poly-cis-Undecaprenyl phosphate <=> UMP + MurAc(oyl-L-Ala-D-gamma-Glu-L-Lys-D-Ala-D-Ala)-diphospho-undecaprenol (R05629, EC 2.7.8.13). Catalysed by phospho-N-acetylmuramoyl-pentapeptide-transferase: murX.
  MurAc(oyl-L-Ala-D-gamma-Glu-L-Lys-D-Ala-D-Ala)-diphospho-undecaprenol <=> Undecaprenyl-diphospho-N-acetylmuramoyl-(N-acetylglucosamine)-L-alanyl-gamma-D-glutamyl-L-lysyl-D-alanyl-D-alanine. MurAc(oyl-L-Ala-D-gamma-Glu-L-Lys-D-Ala-D-Ala)-diphospho-undecaprenol + UDP-N-acetyl-alpha-D-glucosamine <=> Undecaprenyl-diphospho-N-acetylmuramoyl-(N-acetylglucosamine)-L-alanyl-gamma-D-glutamyl-L-lysyl-D-alanyl-D-alanine + UDP (R05662, EC 2.4.1.227). Catalysed by UDP-N-acetylglucosamine--N-acetylmuramyl-(pentapeptide) pyrophosphoryl-undecaprenol N-acetylglucosamine transferase: murG.
  Undecaprenyl-diphospho-N-acetylmuramoyl-(N-acetylglucosamine)-L-alanyl-gamma-D-glutamyl-L-lysyl-D-alanyl-D-alanine <=> Undecaprenyl-diphospho-N-acetylmuramoyl-(N-acetylglucosamine)-L-alanyl-D-isoglutaminyl-L-lysyl-D-alanyl-D-alanine. ATP + Undecaprenyl-diphospho-N-acetylmuramoyl-(N-acetylglucosamine)-L-alanyl-gamma-D-glutamyl-L-lysyl-D-alanyl-D-alanine + Ammonia <=> ADP + Orthophosphate + Undecaprenyl-diphospho-N-acetylmuramoyl-(N-acetylglucosamine)-L-alanyl-D-isoglutaminyl-L-lysyl-D-alanyl-D-alanine (R05030, EC 6.3.5.13). Catalysed by lipid II isoglutaminyl synthase (glutamine-hydrolysing): cobQ2 (Rv3713); lipid II isoglutaminyl synthase (glutamine-hydrolysing): Rv3712.
  XTP <=> Xanthosine 5'-phosphate. XTP + H2O <=> Xanthosine 5'-phosphate + Diphosphate (R02720, EC 3.6.1.66). Catalysed by XTP/dITP diphosphohydrolase: Rv1341.
  5-Hydroxyindoleacetaldehyde <=> Serotonin. Serotonin + H2O + Oxygen <=> 5-Hydroxyindoleacetaldehyde + Ammonia + Hydrogen peroxide (R02908, EC 1.4.3.4). Catalysed by monoamine oxidase: aofH.
  Pantetheine <=> Pantetheine 4'-phosphate. ATP + Pantetheine <=> ADP + Pantetheine 4'-phosphate (R02971, EC 2.7.1.33). Catalysed by type I pantothenate kinase: coaA; type III pantothenate kinase: Rv3600c.
  UDP-N-acetylmuramoyl-L-alanine <=> UDP-N-acetylmuramate. ATP + UDP-N-acetylmuramate + L-Alanine <=> ADP + Orthophosphate + UDP-N-acetylmuramoyl-L-alanine (R03193, EC 6.3.2.8). Catalysed by UDP-N-acetylmuramate--alanine ligase: murC (Rv2152c).
  O-Acetyl-L-homoserine <=> L-Cystathionine. O-Acetyl-L-homoserine + L-Cysteine <=> L-Cystathionine + Acetate (R03217, EC 2.5.1.48). Catalysed by cystathionine gamma-synthase: metB.
  4-Trimethylammoniobutanal <=> 4-Trimethylammoniobutanoate. 4-Trimethylammoniobutanal + NAD+ + H2O <=> 4-Trimethylammoniobutanoate + NADH + H+ (R03283, EC 1.2.1.3). Catalysed by aldehyde dehydrogenase (NAD+): Rv0147, Rv0223c, aldA.
  2-Carboxy-2,5-dihydro-5-oxofuran-2-acetate <=> 2-Oxo-2,3-dihydrofuran-5-acetate. 2-Carboxy-2,5-dihydro-5-oxofuran-2-acetate <=> 2-Oxo-2,3-dihydrofuran-5-acetate + CO2 (R03470, EC 4.1.1.44). Catalysed by 4-carboxymuconolactone decarboxylase: Rv0771.
  Carbamate <=> Carbamoyl phosphate. ATP + Carbamate <=> ADP + Carbamoyl phosphate (R01395, EC 6.3.5.5). Catalysed by carbamoyl-phosphate synthase large subunit: carB; carbamoyl-phosphate synthase small subunit: carA.
  D-Allose 6-phosphate <=> D-Allulose 6-phosphate (R09030, EC 5.3.1.6). Catalysed by ribose 5-phosphate isomerase B: rpiB.
  L-Selenocysteine <=> L-Alanine + Hydrogen selenide. L-Selenocysteine + Reduced acceptor <=> Hydrogen selenide + L-Alanine + Acceptor (R03599, EC 4.4.1.16). Catalysed by cysteine desulfurase / selenocysteine lyase: csd (Rv1464).
  Aminoacetone <=> Methylglyoxal. Aminoacetone + H2O + Oxygen <=> Methylglyoxal + Ammonia + Hydrogen peroxide (R02529, EC 1.4.3.4). Catalysed by monoamine oxidase: aofH.
  Glutaminyl-tRNA <=> L-Glutamyl-tRNA(Gln). Glutaminyl-tRNA + L-Glutamate + Orthophosphate + ADP <=> L-Glutamyl-tRNA(Gln) + L-Glutamine + ATP + H2O (R03905, EC 6.3.5.7). Catalysed by aspartyl-tRNA(Asn)/glutamyl-tRNA(Gln) amidotransferase subunit A: gatA (Rv3011c); aspartyl-tRNA(Asn)/glutamyl-tRNA(Gln) amidotransferase subunit B: gatB (Rv3009c); aspartyl-tRNA(Asn)/glutamyl-tRNA(Gln) amidotransferase subunit C: gatC (Rv3012c).
  3-Hydroxyisovaleryl-CoA <=> 3-Methylcrotonyl-CoA. 3-Hydroxyisovaleryl-CoA <=> 3-Methylcrotonyl-CoA + H2O (R04137, EC 4.2.1.17). Catalysed by enoyl-CoA hydratase: echA8, echA12, echA14, echA17; 3-hydroxyacyl-CoA dehydrogenase / enoyl-CoA hydratase / 3-hydroxybutyryl-CoA epimerase: fadB.
  (2S,3S)-3-Hydroxy-2-methylbutanoyl-CoA <=> 2-Methylacetoacetyl-CoA. (2S,3S)-3-Hydroxy-2-methylbutanoyl-CoA + NAD+ <=> 2-Methylacetoacetyl-CoA + NADH + H+ (R04203, EC 1.1.1.35). Catalysed by 3-hydroxyacyl-CoA dehydrogenase / enoyl-CoA hydratase / 3-hydroxybutyryl-CoA epimerase: fadB.
  (2S,3S)-3-Hydroxy-2-methylbutanoyl-CoA <=> 2-Methylbut-2-enoyl-CoA. (2S,3S)-3-Hydroxy-2-methylbutanoyl-CoA <=> 2-Methylbut-2-enoyl-CoA + H2O (R04204, EC 4.2.1.17). Catalysed by enoyl-CoA hydratase: echA8, echA12, echA14, echA17; 3-hydroxyacyl-CoA dehydrogenase / enoyl-CoA hydratase / 3-hydroxybutyryl-CoA epimerase: fadB.
  2-Methylbut-2-enoyl-CoA <=> (S)-2-Methylbutanoyl-CoA. (S)-2-Methylbutanoyl-CoA + Acceptor <=> 2-Methylbut-2-enoyl-CoA + Reduced acceptor (R03172, EC 1.3.8.5, 1.3.8.7). Catalysed by acyl-CoA dehydrogenase: fadE1, fadE2, fadE4, fadE13, fadE23; short-chain 2-methylacyl-CoA dehydrogenase: fadE19.
  O-1-Alk-1-enyl-2-acyl-sn-glycero-3-phosphoethanolamine <=> 1-Alkenyl-2-acylglycerol. O-1-Alk-1-enyl-2-acyl-sn-glycero-3-phosphoethanolamine + H2O <=> 1-Alkenyl-2-acylglycerol + Ethanolamine phosphate (R07381, EC 3.1.4.3). Catalysed by phospholipase C: plcC, plcB, plcA.
  Cortolone <=> Tetrahydrocortisone. Cortolone + NAD+ <=> Tetrahydrocortisone + NADH + H+ (R04831, EC 1.1.1.53). Catalysed by 3alpha(or 20beta)-hydroxysteroid dehydrogenase: fabG3 (Rv2002).
  Cortol <=> Urocortisol. Cortol + NAD+ <=> Urocortisol + NADH + H+ (R04834, EC 1.1.1.53). Catalysed by 3alpha(or 20beta)-hydroxysteroid dehydrogenase: fabG3.
  Pregnanediol <=> Pregnanolone. Pregnanediol + NAD+ <=> Pregnanolone + NADH + H+ (R04847, EC 1.1.1.53). Catalysed by 3alpha(or 20beta)-hydroxysteroid dehydrogenase: fabG3.
  Phenylpropanoate <=> cis-3-(Carboxy-ethyl)-3,5-cyclo-hexadiene-1,2-diol. Phenylpropanoate + Oxygen + NADH + H+ <=> cis-3-(Carboxy-ethyl)-3,5-cyclo-hexadiene-1,2-diol + NAD+ (R06782, EC 1.14.12.19). Catalysed by 3-phenylpropionate/trans-cinnamate dioxygenase ferredoxin reductase component: Rv1869c.
  5-Hydroxyindoleacetaldehyde <=> 5-Hydroxyindoleacetate. 5-Hydroxyindoleacetaldehyde + NAD+ + H2O <=> 5-Hydroxyindoleacetate + H+ + NADH (R04903, EC 1.2.1.3). Catalysed by aldehyde dehydrogenase (NAD+): Rv0147, Rv0223c, aldA.
  5-Hydroxykynurenamine <=> 4,6-Dihydroxyquinoline. 5-Hydroxykynurenamine + H2O + Oxygen <=> 4,6-Dihydroxyquinoline + Ammonia + Hydrogen peroxide + H2O (R04908, EC 1.4.3.4). Catalysed by monoamine oxidase: aofH.
  L-Selenocysteine <=> L-Selenocystathionine. O-Phosphorylhomoserine + L-Selenocysteine <=> L-Selenocystathionine + Orthophosphate (R04944, EC 2.5.1.48). Catalysed by cystathionine gamma-synthase: metB.
  L-Selenocystathionine <=> Selenohomocysteine. L-Selenocystathionine + H2O <=> Selenohomocysteine + Ammonia + Pyruvate (R04941, EC 4.4.1.13). Catalysed by cysteine-S-conjugate beta-lyase: Rv0075, Rv2294.
  Selenohomocysteine <=> L-Selenomethionine. Selenohomocysteine + 5-Methyltetrahydropteroyltri-L-glutamate <=> L-Selenomethionine + Tetrahydropteroyltri-L-glutamate (R09365, EC 2.1.1.13, 2.1.1.14). Catalysed by 5-methyltetrahydrofolate--homocysteine methyltransferase: metH; 5-methyltetrahydropteroyltriglutamate--homocysteine methyltransferase: metE.
  L-Selenomethionine <=> Selenomethionyl-tRNA(Met). ATP + L-Selenomethionine + tRNA(Met) <=> AMP + Diphosphate + Selenomethionyl-tRNA(Met) (R04773, EC 6.1.1.10). Catalysed by methionyl-tRNA synthetase: metS (Rv1007c).
  L-Selenocysteine <=> L-Selenocystathionine. O-Succinyl-L-homoserine + L-Selenocysteine <=> L-Selenocystathionine + Succinate (R04946, EC 2.5.1.48). Catalysed by cystathionine gamma-synthase: metB.
  trans-3-Chloroacrylic acid <=> trans-3-Chloroallyl aldehyde. trans-3-Chloroallyl aldehyde + H2O <=> trans-3-Chloroacrylic acid + 2 H+ (R05237, EC 1.2.1.3). Catalysed by aldehyde dehydrogenase (NAD+): Rv0147, Rv0223c, aldA.
  trans-3-Chloroallyl aldehyde <=> trans-3-Chloro-2-propene-1-ol. trans-3-Chloro-2-propene-1-ol + NAD+ <=> trans-3-Chloroallyl aldehyde + NADH + H+ (R05233, EC 1.1.1.1). Catalysed by alcohol dehydrogenase: adhE1, adh; S-(hydroxymethyl)glutathione dehydrogenase / alcohol dehydrogenase: adhB; alcohol dehydrogenase, propanol-preferring: adhA.
  trans-3-Chloro-2-propene-1-ol <=> trans-1,3-Dichloropropene. trans-1,3-Dichloropropene + H2O <=> trans-3-Chloro-2-propene-1-ol + Hydrochloric acid (R05367, EC 3.8.1.5). Catalysed by haloalkane dehalogenase: Rv1833c, Rv2296, dhaA (Rv2579).
  cis-3-Chloroacrylic acid <=> cis-3-Chloroallyl aldehyde. cis-3-Chloroallyl aldehyde + H2O <=> cis-3-Chloroacrylic acid + 2 H+ (R05238, EC 1.2.1.3). Catalysed by aldehyde dehydrogenase (NAD+): Rv0147, Rv0223c, aldA.
  cis-3-Chloroallyl aldehyde <=> cis-3-Chloro-2-propene-1-ol. cis-3-Chloro-2-propene-1-ol + NAD+ <=> cis-3-Chloroallyl aldehyde + NADH + H+ (R05234, EC 1.1.1.1). Catalysed by alcohol dehydrogenase: adhE1, adh; S-(hydroxymethyl)glutathione dehydrogenase / alcohol dehydrogenase: adhB; alcohol dehydrogenase, propanol-preferring: adhA.
  cis-3-Chloro-2-propene-1-ol <=> cis-1,3-Dichloropropene. cis-1,3-Dichloropropene + H2O <=> cis-3-Chloro-2-propene-1-ol + Hydrochloric acid (R05368, EC 3.8.1.5). Catalysed by haloalkane dehalogenase: Rv1833c, Rv2296, dhaA.
  Chloroacetic acid <=> Chloroacetaldehyde. Chloroacetaldehyde + NAD+ + H2O <=> Chloroacetic acid + NADH + H+ (R05286, EC 1.2.1.3). Catalysed by aldehyde dehydrogenase (NAD+): Rv0147, Rv0223c, aldA.
  2-Chloroethanol <=> 1,2-Dichloroethane. 1,2-Dichloroethane + H2O <=> 2-Chloroethanol + Hydrochloric acid (R05284, EC 3.8.1.5). Catalysed by haloalkane dehalogenase: Rv1833c, Rv2296, dhaA.
  cis-2-Chloro-4-carboxymethylenebut-2-en-1,4-olide <=> 2-Chloromaleylacetate. cis-2-Chloro-4-carboxymethylenebut-2-en-1,4-olide + H2O <=> 2-Chloromaleylacetate (R05511, EC 3.1.1.45). Catalysed by carboxymethylenebutenolidase: Rv2054, Rv2765.
  Cobalt-precorrin 3 <=> Cobalt-precorrin 4. Cobalt-precorrin 3 + S-Adenosyl-L-methionine <=> Cobalt-precorrin 4 + S-Adenosyl-L-homocysteine (R05809, EC 2.1.1.131). Catalysed by precorrin-2 C20-methyltransferase / precorrin-3B C17-methyltransferase: cobIJ.
  4-Fluoromuconolactone <=> 2-Maleylacetate. 4-Fluoromuconolactone + H2O <=> 2-Maleylacetate + Hydrofluoric acid (R08121, EC 3.1.1.45). Catalysed by carboxymethylenebutenolidase: Rv2054, Rv2765.
  Linamarin <=> Acetone cyanohydrin. Linamarin + H2O <=> Acetone cyanohydrin + beta-D-Glucose (R10040, EC 3.2.1.21). Catalysed by beta-glucosidase: bglS.
  Biotin sulfoxide <=> Biotin. Biotin sulfoxide + NADPH + H+ <=> Biotin + NADP+ + H2O (R10127, EC 1.-.-.-). Catalysed by biotin/methionine sulfoxide reductase: bisC (Rv1442).
  (S)-2-Aminobutanoate <=> 2-Oxobutanoate. (S)-2-Aminobutanoate + 2-Oxoglutarate <=> 2-Oxobutanoate + L-Glutamate (R10991, EC 2.6.1.42). Catalysed by branched-chain amino acid aminotransferase: ilvE.
  (S)-2-Aminobutanoate <=> gamma-L-Glutamyl-L-2-aminobutyrate. ATP + L-Glutamate + (S)-2-Aminobutanoate <=> ADP + Orthophosphate + gamma-L-Glutamyl-L-2-aminobutyrate (R10993, EC 6.3.2.2). Catalysed by glutamate---cysteine ligase: gshA.
  Triacylated phosphatidyl-myo-inositol tetramannoside <=> Triacylated phosphatidyl-myo-inositol pentamannoside. beta-D-Mannosylphosphodecaprenol + Triacylated phosphatidyl-myo-inositol tetramannoside <=> Decaprenol phosphate + Triacylated phosphatidyl-myo-inositol pentamannoside (R11997, EC 2.4.1.-). Catalysed by alpha-1,2-mannosyltransferase: pimE (Rv1159).
  Bilirubin <=> Biliverdin. Bilirubin + Oxidised coenzyme F420-(gamma-Glu)n <=> Biliverdin + Reduced coenzyme F420-(gamma-Glu)n (R12481, EC 1.3.98.-). Catalysed by F420H(2)-dependent biliverdin reductase: Rv2074.
  Daidzin <=> Daidzein. Daidzin + H2O <=> Daidzein + beta-D-Glucose (R13051, EC 3.2.1.21). Catalysed by beta-glucosidase: bglS.
  1,3,4,6-Tetrachloro-1,4-cyclohexadiene + H2O <=> 2,4,5-Trichloro-2,5-cyclohexadiene-1-ol + Hydrochloric acid (R05369, EC 3.8.1.5). Catalysed by haloalkane dehalogenase: Rv1833c, Rv2296, dhaA.
  2,4,5-Trichloro-2,5-cyclohexadiene-1-ol + H2O <=> 2,5-Dichloro-2,5-cyclohexadiene-1,4-diol + Hydrochloric acid (R05370, EC 3.8.1.5). Catalysed by haloalkane dehalogenase: Rv1833c, Rv2296, dhaA.

Other genes on the map:
  Rv0760c: hypothetical protein [K01822; EC 5.3.3.1]
  atpB (Rv1304): ATP synthase subunit A [K02108]
  atpF (Rv1306): ATP synthase subunit B [K02109]
  atpH (Rv1307): ATP synthase subunit b/delta [K02109, K02113]
  atpE (Rv1305): ATP synthase subunit C [K02110]
  atpA (Rv1308): ATP synthase subunit alpha [K02111; EC 7.1.2.2, 7.2.2.1]
  atpD (Rv1310): ATP synthase subunit beta [K02112; EC 7.1.2.2, 7.2.2.1]
  atpC (Rv1311): ATP synthase subunit epsilon [K02114]
  atpG (Rv1309): ATP synthase subunit gamma [K02115]
  ctaD (Rv3043c): cytochrome C oxidase cytochrome 1 [K02274; EC 7.1.1.9]
  ctaC (Rv2200c): cytochrome C oxidase subunit II [K02275; EC 7.1.1.9]
  ctaE (Rv2193): cytochrome C oxidase subunit III [K02276; EC 7.1.1.9]
  pbpB (Rv2163c): penicillin-binding membrane protein PbpB [K03587; EC 3.4.16.4]
  ndhA (Rv0392c): NADH dehydrogenase NdhA [K03885; EC 1.6.5.9]
  Rv1812c: dehydrogenase [K03885; EC 1.6.5.9]
  ndh (Rv1854c): NADH dehydrogenase [K03885; EC 1.6.5.9]
  qcrC (Rv2194): ubiquinol-cytochrome C reductase cytochrome subunit C [K03889; EC 7.1.1.8]
  qcrA (Rv2195): ubiquinol-cytochrome C reductase rieske iron-sulfur subunit [K03890; EC 7.1.1.8]
  qcrB (Rv2196): ubiquinol-cytochrome C reductase cytochrome subunit B [K03891; EC 7.1.1.8]
  pbpA (Rv0016c): penicillin-binding protein PbpA [K05364]
  dacB2 (Rv2911): penicillin-binding protein DacB2 [K07258; EC 3.4.16.4]
  dacB1 (Rv3330): penicillin-binding protein DacB [K07258; EC 3.4.16.4]
  Rv3627c: hypothetical protein [K07259; EC 3.4.16.4, 3.4.21.-]
  aftA (Rv3792): arabinofuranosyltransferase [K13686; EC 2.4.2.46]
  aftB (Rv3805c): terminal beta-(1->2)-arabinofuranosyltransferase [K13687; EC 2.4.2.-]
  Rv1635c: mannosyltransferase [K14340; EC 2.4.1.-]
  sapM (Rv3310): acid phosphatase [K21302; EC 3.1.3.64]
  desA3 (Rv3229c): stearoyl-CoA 9-desaturase [K22769; EC 1.14.19.-]
  Rv3230c: stearoyl-CoA 9-desaturase electron transfer protein [K22770]
  Rv2199c: cytochrome c oxidase polypeptide 4 [K27109; EC 7.1.1.9]
  Rv3267: cell wall biosynthesis protein [K27775]

Modules complete in this genome:
  Valine/isoleucine biosynthesis, pyruvate => valine / 2-oxobutanoate => isoleucine (M00019)
  Serine biosynthesis, glycerate-3P => serine (M00020)
  Cysteine biosynthesis, serine => cysteine (M00021)
  GABA (gamma-Aminobutyrate) shunt (M00027)
  Fumarate reductase, prokaryotes (M00150)
  C10-C20 isoprenoid biosynthesis, bacteria (M00364)
  C10-C20 isoprenoid biosynthesis, archaea (M00365)
  Histidine biosynthesis, PRPP => histidine (M00026)
  Ornithine biosynthesis, glutamate => ornithine (M00028)
  De novo purine biosynthesis, PRPP + glutamine => IMP (M00048)
  Adenine ribonucleotide biosynthesis, IMP => ADP,ATP (M00049)
  Guanine ribonucleotide biosynthesis, IMP => GDP,GTP (M00050)
  Pyrimidine ribonucleotide biosynthesis, UMP => UDP/UTP,CDP/CTP (M00052)
  Deoxyribonucleotide biosynthesis, ADP/GDP/CDP/UDP => dATP/dGTP/dCTP/dUTP (M00053)
  beta-Oxidation, acyl-CoA synthesis (M00086)
  NADH:quinone oxidoreductase, prokaryotes (M00144)
  Succinate dehydrogenase, prokaryotes (M00149)
  Citrate cycle, first carbon oxidation, oxaloacetate => 2-oxoglutarate (M00010)
  Citrate cycle, second carbon oxidation, 2-oxoglutarate => oxaloacetate (M00011)
  Glyoxylate cycle (M00012)
  Glycolysis, core module involving three-carbon compounds (M00002)
  Gluconeogenesis, oxaloacetate => fructose-6P (M00003)
  Pentose phosphate pathway (Pentose phosphate cycle) (M00004)
  PRPP biosynthesis, ribose-5P => PRPP (M00005)
  Pentose phosphate pathway, oxidative phase, glucose-6P => ribulose-5P (M00006)
  Glycolysis (Embden-Meyerhof pathway), glucose => pyruvate (M00001)
  NAD biosynthesis, aspartate => quinolinate => NAD (M00115)
  Pantothenate biosynthesis, valine/L-aspartate => pantothenate (M00119)
  Pentose phosphate pathway, non-oxidative phase, fructose-6P => ribose-5P (M00007)
  Citrate cycle (TCA cycle, Krebs cycle) (M00009)
  Proline biosynthesis, glutamate => proline (M00015)
  Lysine biosynthesis, succinyl-DAP pathway, aspartate => lysine (M00016)
  Methionine biosynthesis, aspartate => homoserine => methionine (M00017)
  Threonine biosynthesis, aspartate => homoserine => threonine (M00018)
  Coenzyme A biosynthesis, pantothenate => CoA (M00120)
  Cobalamin biosynthesis, cobyrinate a,c-diamide => cobalamin (M00122)
  Biotin biosynthesis, pimeloyl-ACP/CoA => biotin (M00123)
  C5 isoprenoid biosynthesis, non-mevalonate pathway (M00096)
  Acylglycerol degradation (M00098)
  Propanoyl-CoA metabolism, propanoyl-CoA => succinyl-CoA (M00741)
  Assimilatory sulfate reduction, sulfate => H2S (M00176)
  Cytochrome bc1 complex respiratory unit (M00151)
  Cytochrome c oxidase, prokaryotes (M00155)
  UDP-Glc biosynthesis, Glc => UDP-Glc (M00549)
  Glycine cleavage system (M00621)
  Dissimilatory nitrate reduction, nitrate => ammonia (M00530)
  Isoleucine biosynthesis, threonine => 2-oxobutanoate => isoleucine (M00570)
  F-type ATPase, prokaryotes and chloroplasts (M00157)
  Phosphate acetyltransferase-acetate kinase pathway, acetyl-CoA => acetate (M00579)
  Leucine biosynthesis, 2-oxoisovalerate => 2-oxoisocaproate (M00432)
  Fatty acid biosynthesis, initiation (M00082)
  Fatty acid biosynthesis, elongation (M00083)
  Pyruvate oxidation, pyruvate => acetyl-CoA (M00307)
  beta-Oxidation (M00087)
  Phosphatidylethanolamine (PE) biosynthesis, PA => PS => PE (M00093)
  Arginine biosynthesis, ornithine => arginine (M00844)
  Siroheme biosynthesis, glutamyl-tRNA => siroheme (M00846)
  dTDP-L-Rha biosynthesis, Glc-1P => dTDP-L-Rha (M00793)
  Glycogen biosynthesis, glucose-1P => glycogen/starch (M00854)
  Lipoic acid biosynthesis, plants and bacteria, octanoyl-ACP => dihydrolipoyl-E2/H (M00881)
  Pyrimidine deoxyribonucleotide biosynthesis, UDP => dTTP (M00938)
  Proline degradation, proline => glutamate (M00970)
  Heme biosynthesis, bacteria, glutamyl-tRNA => coproporphyrin III => heme (M00926)
  UDP-GlcNAc biosynthesis, prokaryotes, Fru-6P => UDP-GlcNAc (M00909)
  Pyridoxal phosphate biosynthesis, R5P + glyceraldehyde-3P + glutamine => pyridoxal-P (M00916)
  UDP-MurNAc biosynthesis, Fru-6P => UDP-MurNAc (M00995)
  GDP-L-Fuc biosynthesis, GDP-Man => GDP-L-Fuc (M01016)
  Ergothioneine biosynthesis, bacteria, histidine => ergothioneine (M01062)
  Ornithine-ammonia cycle (M00978)
  Galactofuranan biosynthesis, decaprenyl phosphate + UDP-GlcNAc (+ dTDP-Rha/UDP-Galf) => GL-5 (M00888)
  Mycolic acid biosynthesis, meromycolic acid + alpha-carboxyacyl-CoA + trehalose => TMM => TDM/mAGP/GMM (M00887)
  UDP-Galf biosynthesis, UDP-Glc => UDP-Galf (M01004)
  Meromycolic acid biosynthesis, initiation and elongation FAS II (KasA) (M00885)
  Methylcitrate cycle (M00982)
  GDP-Man biosynthesis, Fru-6P => GDP-Man (M01000)
  GDP-D-Rha biosynthesis, GDP-Man => GDP-D-Rha (M01018)
  Meromycolic acid biosynthesis, initiation and elongation FAS II (KasA and KasB) (M00886)

Related pathways:
  Glycolysis / Gluconeogenesis; Citrate cycle (TCA cycle); Pentose phosphate pathway; Pentose and glucuronate interconversions; Fructose and mannose metabolism; Galactose metabolism; Ascorbate and aldarate metabolism; Fatty acid biosynthesis; Fatty acid degradation; Cutin, suberine and wax biosynthesis; Mycolic acid biosynthesis; Steroid biosynthesis; Secondary bile acid biosynthesis; Ubiquinone and other terpenoid-quinone biosynthesis; Oxidative phosphorylation; Arginine biosynthesis; Purine metabolism; Pyrimidine metabolism; Alanine, aspartate and glutamate metabolism; Glycine, serine and threonine metabolism; Monobactam biosynthesis; Cysteine and methionine metabolism; Valine, leucine and isoleucine degradation; Valine, leucine and isoleucine biosynthesis; Lysine biosynthesis; Lysine degradation; Penicillin and cephalosporin biosynthesis; Arginine and proline metabolism; Carbapenem biosynthesis; Histidine metabolism; Tyrosine metabolism; Phenylalanine metabolism; Chlorocyclohexane and chlorobenzene degradation; Benzoate degradation; Fluorobenzoate degradation; Tryptophan metabolism; Phenylalanine, tyrosine and tryptophan biosynthesis; Novobiocin biosynthesis; beta-Alanine metabolism; Taurine and hypotaurine metabolism; Selenocompound metabolism; Cyanoamino acid metabolism; D-Amino acid metabolism; Glutathione metabolism; Starch and sucrose metabolism; Other types of O-glycan biosynthesis; Mannose type O-glycan biosynthesis; Amino sugar and nucleotide sugar metabolism; Streptomycin biosynthesis; Polyketide sugar unit biosynthesis; Acarbose and validamycin biosynthesis; Biosynthesis of various nucleotide sugars; O-Antigen repeat unit biosynthesis; Exopolysaccharide biosynthesis; Peptidoglycan biosynthesis; Teichoic acid biosynthesis; Glycerolipid metabolism; Inositol phosphate metabolism; Glycerophospholipid metabolism; Ether lipid metabolism; Lipoarabinomannan (LAM) biosynthesis; Arabinogalactan biosynthesis - Mycobacterium; alpha-Linolenic acid metabolism; Sphingolipid metabolism; Pyruvate metabolism; Dioxin degradation; Xylene degradation; Toluene degradation; Chloroalkane and chloroalkene degradation; Naphthalene degradation; Aminobenzoate degradation; Glyoxylate and dicarboxylate metabolism; Propanoate metabolism; Styrene degradation; Butanoate metabolism; C5-Branched dibasic acid metabolism; One carbon pool by folate; Methane metabolism; Carbon fixation by Calvin cycle; Other carbon fixation pathways; Thiamine metabolism; Riboflavin metabolism; Vitamin B6 metabolism; Nicotinate and nicotinamide metabolism; Pantothenate and CoA biosynthesis; Biotin metabolism; Lipoic acid metabolism; Folate biosynthesis; Porphyrin metabolism; Terpenoid backbone biosynthesis; Limonene degradation; Carotenoid biosynthesis; Pinene, camphor and geraniol degradation; Nitrogen metabolism; Sulfur metabolism; Caprolactam degradation; Degradation of flavonoids; Drug metabolism - other enzymes; Steroid degradation; Biosynthesis of various plant secondary metabolites; Biosynthesis of unsaturated fatty acids; Biosynthesis of siderophore group nonribosomal peptides
